One subsystem of AGORA2 Streptococcus mutans G123, a genome-scale metabolic model of Streptococcus mutans G123, version 2.01: 61 reactions and 35 genes.

reaction | equation | compartment | EC | gene rule | PMID
R07384 | CMP + 2 proton + Plasmenylethanolamine <-> 1-Alkenyl-2-acylglycerol + CDP-ethanolamine(1-) | cytosol | - | WP_002277953.1 or SMU61_RS05745 | -
CDP-glycerol polyglycerophosphate glycerophosphotransferase | N-Acetyl-beta-D-mannosaminyl-1,4-N-acetyl-D- glucosaminyldiphosphoundecaprenol + 45 CDPglycerol <-> 45 CMP + 45 proton + Prenol-45n teichoic acid | cytosol | - | - | -
D-alanine-polyphosphoribitol ligase | 45 D-alanine + 45 ATP + Prenol-45n teichoic acid -> 45 AMP + 45 Water + 45 Diphosphate + Prenol-45n teichoic acid-alanine substituted | cytosol | - | SMU61_RS07050 and SMU61_RS07060 and SMU61_RS07045 and (dltC [WP_002262584.1] or SMU61_RS07055) | -
Teichoic acid D-alanine substituted export | Peptidoglycan polymer (n-1 subunits) + Prenol-45n teichoic acid-alanine substituted <-> glycerol teichoic acid (n=45), linked, D-ala substituted + Undecaprenyl phosphate | cytosol | - | - | -
UDP-N-acetylglucosamine:undecaprenylphosphate N-acetylglucosamine -1-phosphate transferase | UDP-N-acetyl-alpha-D-glucosamine(2-) + Undecaprenyl phosphate -> UMP + Undecaprenyl diphospho N-acetyl-glucosamine | cytosol | 2.7.8.33 | SMU61_RS09370 | -
Minor teichoic acid synthesis (n=30) | Water + 30 UDP-N-acetyl-D-galactosamine(2-) + 30 UDPglucose <-> minor teichoic acid (acetylgalactosamine glucose phosphate, n=30) + 30 UDP + 30 UMP | cytosol | - | - | -
phospho-N-acetylmuramoyl-pentapeptide-transferase (gamma-glutamate) | UDP-N-acetylmuramoyl-L-alanyl-gamma-D-glutamyl-L-lysyl-D-alanyl-D-alanine + Undecaprenyl phosphate -> Undecaprenyl-diphospho-N-acetylmuramoyl-L-alanyl-gamma-D-glutamyl-L-lysyl-D-alanyl-D-alanine + UMP | cytosol | 2.7.8.13 | WP_002277953.1 or SMU61_RS05745 | -
UDP-N-acetylglucosamine-N-acetylmuramyl-(pentapeptide)pyrophosphoryl-undecaprenol N-acetylglucosamine transferase | Undecaprenyl-diphospho-N-acetylmuramoyl-L-alanyl-gamma-D-glutamyl-L-lysyl-D-alanyl-D-alanine + UDP-N-acetyl-alpha-D-glucosamine(2-) -> proton + Undecaprenyl-diphospho-N-acetylmuramoyl-(N-acetylglucosamine)-L-alanyl-gamma-D-glutamyl-L-lysyl-D-alanyl-D-alanine + UDP | cytosol | 2.4.1.227 | WP_002283027.1 or SMU61_RS08865 | -
glutamine synthetase (uaaGgla) | ATP + Ammonium + Undecaprenyl-diphospho-N-acetylmuramoyl-(N-acetylglucosamine)-L-alanyl-gamma-D-glutamyl-L-lysyl-D-alanyl-D-alanine -> ADP + proton + hydrogenphosphate + Undecaprenyl-diphospho-N-acetylmuramoyl-(N-acetylglucosamine)-L-alanyl-D-isoglutaminyl-L-lysyl-D-alanyl-D-alanine | cytosol | 6.3.1.2 | SMU61_RS03545 | -
phospho-N-acetylmuramoyl-pentapeptide-transferase (meso-2,6-diaminopimelate) | Undecaprenyl phosphate + UDP-N-acetylmuramoyl-L-alanyl-D-glutamyl-meso-2,6-diaminopimeloyl-D-alanyl-D-alanine -> Undecaprenyl-diphospho-N-acetylmuramoyl-L-alanyl-D-glutamyl-meso-2,6-diaminopimeloyl-D-alanyl-D-alanine + UMP | cytosol | 2.7.8.13 | WP_002277953.1 or SMU61_RS05745 | -
UDP-N-acetylglucosamine-N-acetylmuramyl-(pentapeptide)pyrophosphoryl-undecaprenol N-acetylglucosamine transferase | UDP-N-acetyl-alpha-D-glucosamine(2-) + Undecaprenyl-diphospho-N-acetylmuramoyl-L-alanyl-D-glutamyl-meso-2,6-diaminopimeloyl-D-alanyl-D-alanine -> proton + Undecaprenyl-diphospho-N-acetylmuramoyl-(N-acetylglucosamine)-L-ala-D-glu-meso-2,6-diaminopimeloyl-D-ala-D-ala + UDP | cytosol | 2.4.1.227 | SMU61_RS08865 or WP_002283027.1 | -
glutamine synthetase (uaagmda) | ATP + Ammonium + Undecaprenyl-diphospho-N-acetylmuramoyl-(N-acetylglucosamine)-L-ala-D-glu-meso-2,6-diaminopimeloyl-D-ala-D-ala -> ADP + proton + hydrogenphosphate + Undecaprenyl-diphospho-N-acetylmuramoyl-(N-acetylglucosamine)-L-alanyl-D-glutaminyl-meso-2,6-diaminopimeloyl-D-alanyl-D-alanine | cytosol | 6.3.1.2 | SMU61_RS03545 | -
Peptidoglycan subunit synthesis | Peptidoglycan polymer (n-1 subunits) + proton + Undecaprenyl-diphospho-N-acetylmuramoyl-(N-acetylglucosamine)-L-ala-D-glu-meso-2,6-diaminopimeloyl-D-ala-D-ala -> Peptidoglycan polymer (n subunits) + Carbon dioxide + Undecaprenyl diphosphate | cytosol | - | SMU61_RS07835 or SMU61_RS02140 or SMU61_RS09255 | -
undecaprenyl-diphosphatase | Water + Undecaprenyl diphosphate -> proton + hydrogenphosphate + Undecaprenyl phosphate | cytosol | 3.6.1.27 | SMU61_RS09380 or WP_002283000.1 | -
Teichoic acid glucose substituted export | Peptidoglycan polymer (n-1 subunits) + Prenol-45n teichoic acid-glucose substituted <-> glycerol teichoic acid (n=45), linked, glucose substituted + Undecaprenyl phosphate | cytosol | - | - | -
Teichoic acid unsubstituted export | Peptidoglycan polymer (n-1 subunits) + Prenol-45n teichoic acid <-> glycerol teichoic acid (n=45), linked, unsubstituted + Undecaprenyl phosphate | cytosol | - | - | -
Polyglycerol-phosphate alpha-glucosyltransferase | Prenol-45n teichoic acid + 45 UDPglucose <-> 45 proton + Prenol-45n teichoic acid-glucose substituted + 45 UDP | cytosol | - | - | -
Ethanolamine ammonia-lyase | Ethanolamine -> Acetaldehyde + Ammonium | cytosol | 4.3.1.7 | SMU61_RS07555 or WP_002283079.1 | -
glucosamine-1-phosphate N-acetyltransferase | Acetyl-CoA + D-Glucosamine 1-phosphate -> N-Acetyl-D-glucosamine 1-phosphate + Coenzyme A + proton | cytosol | 2.3.1.157 | 857134.3.1707_5_4.peg | -
glutamine synthetase (uaaAgld) | ATP + Ammonium + Undecaprenyl-diphospho-N-acetylmuramoyl-(N-acetylglucosamine)-L-alanyl-D-glutamyl-L-lysyl-D-alanyl-D-alanine -> ADP + proton + hydrogenphosphate + Undecaprenyl-diphospho-N-acetylmuramoyl-(N-acetylglucosamine)-L-alanyl-D-glutaminyl-L-lysyl-D-alanyl-D-alanine | cytosol | 6.3.1.2 | SMU61_RS03545 | -
Hexadecanoyl(palmitoyl)-glycerol-3-phosphate O-acyltransferase | Glycerol 3-phosphate + fa6coa,Iso-C16:0 CoA Isohexadecanoyl-CoA <-> 1-hexadecanoyl-sn-glycerol 3-phosphate + Coenzyme A | cytosol | - | WP_002268210.1 or (SMU61_RS03995 and SMU61_RS03810) | -
isoheptadecanoyl-UDP-glucosyltransferase (monoglucosyl) | 1,2-Diisoheptadecanoyl-sn-glycerol + UDPglucose <-> proton + Monoglucosyl-1,2 diisoheptadecanoylglycerol + UDP | cytosol | - | - | -
isoheptadecanoyl-UDP-glucosyltransferase (diglucosyl) | Monoglucosyl-1,2 diisoheptadecanoylglycerol + UDPglucose <-> Diglucosyl-1,2 diisoheptadecanoylglycerol + proton + UDP | cytosol | - | - | -
isoheptadecanoyl-lipoteichoic acid synthesis (n=24), linked, unsubstituted | 24 CDPglycerol + Diglucosyl-1,2 diisoheptadecanoylglycerol <-> 24 CMP + 24 proton + Isoheptadecanoyllipoteichoic acid (n=24), linked, unsubstituted | cytosol | 2.7.8.12 | - | -
Isoheptadecanoyl-lipoteichoic acid synthesis n=24 linked glucose substituted | Isoheptadecanoyllipoteichoic acid (n=24), linked, unsubstituted + 24 UDPglucose <-> 24 proton + Isoheptadecanoyllipoteichoic acid (n=24), linked, glucose substituted + 24 UDP | cytosol | - | - | -
Isoheptadecanoyl-lipoteichoic acid synthesis n=24 unlinked D-alanine substituted | 24 D-alanine + 24 ATP + Isoheptadecanoyllipoteichoic acid (n=24), linked, unsubstituted -> 24 AMP + 24 Water + Isoheptadecanoyllipoteichoic acid (n=24), linked, D-alanine substituted + 24 Diphosphate | cytosol | - | SMU61_RS07060 | -
isoheptadecanoyl-lipoteichoic acid synthesis (n=24), linked, N-acetylglucosamine substituted | Isoheptadecanoyllipoteichoic acid (n=24), linked, unsubstituted + 24 UDP-N-acetyl-alpha-D-glucosamine(2-) <-> 24 proton + Isoheptadecanoyllipoteichoic acid (n=24), linked, N-acetyl-D-glucosamine + 24 UDP | cytosol | 2.7.8.- | SMU61_RS09370 | -
phosphoglucosamine mutase | D-Glucosamine 1-phosphate <-> D-Glucosamine 6-phosphate | cytosol | 5.4.2.10 | 857134.3.1692_3.peg | -
Stearoyl-glycerol-3-phosphate O-acyltransferase | Glycerol 3-phosphate + Stearoyl-CoA (n-C18:0CoA) -> 1-octadecanoyl-sn-glycerol 3-phosphate + Coenzyme A | cytosol | - | WP_002268210.1 or (SMU61_RS03995 and SMU61_RS03810) | -
Stearoyl-UDP-glucosyltransferase monoglucosyl | 1,2-Diacyl-sn-glycerol (dioctadecanoyl, n-C18:0) + UDPglucose -> proton + Monoglucosyl-1,2 distearoylglycerol + UDP | cytosol | - | - | -
Stearoyl-UDP-glucosyltransferase diglucosyl | Monoglucosyl-1,2 distearoylglycerol + UDPglucose -> Diglucosyl-1,2 distearoylglycerol + proton + UDP | cytosol | - | - | -
stearoyl-lipoteichoic acid synthesis (n=24), linked, unsubstituted | 24 CDPglycerol + Diglucosyl-1,2 distearoylglycerol <-> 24 CMP + 24 proton + Stearoyllipoteichoic acid (n=24), linked, unsubstituted | cytosol | 2.7.8.12 | - | -
Stearoyl-lipoteichoic acsd synthesis n=24 linked glucose substituted | Stearoyllipoteichoic acid (n=24), linked, unsubstituted + 24 UDPglucose <-> 24 proton + Stearoyllipoteichoic acid (n=24), linked, glucose substituted + 24 UDP | cytosol | - | - | -
Stearoyl-lipoteichoic acid synthesis n=24 unlinked D-alanine substituted | 24 D-alanine + 24 ATP + Stearoyllipoteichoic acid (n=24), linked, unsubstituted -> 24 AMP + 24 Water + 24 Diphosphate + Stearoyllipoteichoic acid (n=24), linked, D-alanine substituted | cytosol | - | SMU61_RS07060 | -
stearoyl-lipoteichoic acid synthesis (n=24), linked, N-acetylglucosamine substituted | Stearoyllipoteichoic acid (n=24), linked, unsubstituted + 24 UDP-N-acetyl-alpha-D-glucosamine(2-) <-> 24 proton + Stearoyllipoteichoic acid (n=24), linked, N-acetyl-D-glucosamine + 24 UDP | cytosol | 2.7.8.- | SMU61_RS09370 | -
Tetradecanoyl-CoA(myristoyl)-glycerol-3-phosphate O-acyltransferase | Glycerol 3-phosphate + Tetradecanoyl-CoA (n-C14:0CoA) <-> 1-tetradecanoyl-sn-glycerol 3-phosphate + Coenzyme A | cytosol | - | WP_002268210.1 or (SMU61_RS03995 and SMU61_RS03810) | -
DTDP-4-Dehydrorhamnose 3, 5-Epimerase | dTDP-4-dehydro-6-deoxy-alpha-D-glucose(2-) -> dTDP-4-dehydro-6-deoxy-L-mannose(2-) | cytosol | 5.1.3.13 | SMU61_RS07365 or WP_002283091.1 | -
anteisoheptadecanoyl-lipoteichoic acid synthesis (n=24), linked, unsubstituted | 24 CDPglycerol + Diglucosyl-1,2 dianteisoheptadecanoylglycerol <-> Anteisoheptadecanoyllipoteichoic acid (n=24), linked, unsubstituted + 24 CMP + 24 proton | cytosol | 2.7.8.12 | - | -
Anteisoheptadecanoyl-lipoteichoic acid synthesis n=24 linked glucose substituted | Anteisoheptadecanoyllipoteichoic acid (n=24), linked, unsubstituted + 24 UDPglucose <-> Anteisoheptadecanoyllipoteichoic acid (n=24), linked, glucose substituted + 24 proton + 24 UDP | cytosol | - | - | -
Anteisoheptadecanoyl-lipoteichoic acid synthesis n=24 unlinked D-alanine substituted | Anteisoheptadecanoyllipoteichoic acid (n=24), linked, unsubstituted + 24 D-alanine + 24 ATP -> Anteisoheptadecanoyllipoteichoic acid (n=24), linked, D-alanine substituted + 24 AMP + 24 Water + 24 Diphosphate | cytosol | - | SMU61_RS07060 | -
anteisoheptadecanoyl-lipoteichoic acid synthesis (n=24), linked, N-acetylglucosamine substituted | Anteisoheptadecanoyllipoteichoic acid (n=24), linked, unsubstituted + 24 UDP-N-acetyl-alpha-D-glucosamine(2-) <-> Anteisoheptadecanoyllipoteichoic acid (n=24), linked, N-acetyl-D-glucosamine + 24 proton + 24 UDP | cytosol | 2.7.8.- | SMU61_RS09370 | -
Myristoyl-lipoteichoic acid synthesis n=24 unlinked D-alanine substituted | 24 D-alanine + 24 ATP + Myristoyllipoteichoic acid (n=24), linked, unsubstituted -> 24 AMP + 24 Water + Myristoyllipoteichoic acid (n=24), linked, D-alanine substituted + 24 Diphosphate | cytosol | - | SMU61_RS07060 | -
Palmitoyl-lipoteichoic acid synthesis n=24 unlinked D-alanine substituted | 24 D-alanine + 24 ATP + Palmitoyllipoteichoic acid (n=24), linked, unsubstituted -> 24 AMP + 24 Water + Palmitoyllipoteichoic acid (n=24), linked, D-alanine substituted + 24 Diphosphate | cytosol | - | SMU61_RS07060 | -
Anteisopentadecanoyl-lipoteichoic acid synthesis n=24 unlinked D-alanine substituted | Anteisopentadecanoyllipoteichoic acid (n=24), linked, unsubstituted + 24 D-alanine + 24 ATP -> Anteisopentadecanoyllipoteichoic acid (n=24), linked, D-alanine substituted + 24 AMP + 24 Water + 24 Diphosphate | cytosol | - | SMU61_RS07060 | -
Isotetradecanoyl-lipoteichoic acid synthesis n=24 unlinked D-alanine substituted | 24 D-alanine + 24 ATP + Isotetradecanoyllipoteichoic acid (n=24), linked, unsubstituted -> 24 AMP + 24 Water + Isotetradecanoyllipoteichoic acid (n=24), linked, D-alanine substituted + 24 Diphosphate | cytosol | - | SMU61_RS07060 | -
Isopentadecanoyl-lipoteichoic acid synthesis n=24 unlinked D-alanine substituted | 24 D-alanine + 24 ATP + Isopentadecanoyllipoteichoic acid (n=24), linked, unsubstituted -> 24 AMP + 24 Water + Isopentadecanoyllipoteichoic acid (n=24), linked, D-alanine substituted + 24 Diphosphate | cytosol | - | SMU61_RS07060 | -
Isohexadecanoyl-lipoteichoic acid synthesis n=24 unlinked D-alanine substituted | 24 D-alanine + 24 ATP + Isohexadecanoyllipoteichoic acid (n=24), linked, unsubstituted -> 24 AMP + 24 Water + Isohexadecanoyllipoteichoic acid (n=24), linked, D-alanine substituted + 24 Diphosphate | cytosol | - | SMU61_RS07060 | -
myristoyl-lipoteichoic acid synthesis (n=24), linked, N-acetylglucosamine substituted | Myristoyllipoteichoic acid (n=24), linked, unsubstituted + 24 UDP-N-acetyl-alpha-D-glucosamine(2-) <-> 24 proton + Myristoyllipoteichoic acid (n=24), linked, N-acetyl-D-glucosamine + 24 UDP | cytosol | 2.7.8.- | SMU61_RS09370 | -
palmitoyl-lipoteichoic acid synthesis (n=24), linked, N-acetylglucosamine substituted | Palmitoyllipoteichoic acid (n=24), linked, unsubstituted + 24 UDP-N-acetyl-alpha-D-glucosamine(2-) <-> 24 proton + Palmitoyllipoteichoic acid (n=24), linked, N-acetyl-D-glucosamine + 24 UDP | cytosol | 2.7.8.- | SMU61_RS09370 | -
anteisopentadecanoyl-lipoteichoic acid synthesis (n=24), linked, N-acetylglucosamine substituted | Anteisopentadecanoyllipoteichoic acid (n=24), linked, unsubstituted + 24 UDP-N-acetyl-alpha-D-glucosamine(2-) <-> Anteisopentadecanoyllipoteichoic acid (n=24), linked, N-acetyl-D-glucosamine + 24 proton + 24 UDP | cytosol | 2.7.8.- | SMU61_RS09370 | -
isotetradecanoyl-lipoteichoic acid synthesis (n=24), linked, N-acetylglucosamine substituted | Isotetradecanoyllipoteichoic acid (n=24), linked, unsubstituted + 24 UDP-N-acetyl-alpha-D-glucosamine(2-) <-> 24 proton + Isotetradecanoyllipoteichoic acid (n=24), linked, N-acetyl-D-glucosamine + 24 UDP | cytosol | 2.7.8.- | SMU61_RS09370 | -
isopentadecanoyl-lipoteichoic acid synthesis (n=24), linked, N-acetylglucosamine substituted | Isopentadecanoyllipoteichoic acid (n=24), linked, unsubstituted + 24 UDP-N-acetyl-alpha-D-glucosamine(2-) <-> 24 proton + Isopentadecanoyllipoteichoic acid (n=24), linked, N-acetyl-D-glucosamine + 24 UDP | cytosol | 2.7.8.- | SMU61_RS09370 | -
isohexadecanoyl-lipoteichoic acid synthesis (n=24), linked, N-acetylglucosamine substituted | Isohexadecanoyllipoteichoic acid (n=24), linked, unsubstituted + 24 UDP-N-acetyl-alpha-D-glucosamine(2-) <-> 24 proton + Isohexadecanoyllipoteichoic acid (n=24), linked, N-acetyl-D-glucosamine + 24 UDP | cytosol | 2.7.8.- | SMU61_RS09370 | -
UDP-N-acetylenolpyruvoylglucosamine reductase | proton + Nicotinamide adenine dinucleotide phosphate - reduced + UDP-N-acetyl-3-O-(1-carboxyvinyl)-D-glucosamine -> Nicotinamide adenine dinucleotide phosphate + UDP-N-acetylmuramate | cytosol | 1.1.1.158 | SMU61_RS05940 or murB [WP_002262836.1] | -
UDP-N-acetylmuramoyl-L-alanine synthetase | L-alanine + ATP + UDP-N-acetylmuramate -> ADP + proton + hydrogenphosphate + UDP-N-acetylmuramoyl-L-alanine | cytosol | 6.3.2.8 | SMU61_RS06860 | -
UDP-N-acetylmuramoyl-L-alanyl-D-glutamate synthetase | ATP + D-Glutamate + UDP-N-acetylmuramoyl-L-alanine -> ADP + proton + hydrogenphosphate + UDP-N-acetylmuramoyl-L-alanyl-D-glutamate | cytosol | 6.3.2.9 | WP_002277622.1 or SMU61_RS08870 | -
UDP-N-acetylmuramoyl-L-alanyl-D-glutamate:L-lysine ligase | ATP + L-lysine + UDP-N-acetylmuramoyl-L-alanyl-D-glutamate <-> ADP + proton + hydrogenphosphate + UDP-N-acetylmuramoyl-L-alanyl-alpha-D-glutamyl-L-lysine | cytosol | - | SMU61_RS03765 or I6L88_RS07430 [WP_002277594.1] | -
UDP-N-acetylmuramoyl-L-alanyl-D-glutamyl-meso-2,6-diaminopimelate synthetase | meso-2,6-Diaminoheptanedioate + ATP + UDP-N-acetylmuramoyl-L-alanyl-D-glutamate -> ADP + proton + hydrogenphosphate + UDP-N-acetylmuramoyl-L-alanyl-D-gamma-glutamyl-meso-2,6-diaminopimelate | cytosol | 6.3.2.13 | WP_002277733.1 | -
UDP-N-acetylmuramoyl-L-alanyl-D-glutamyl-meso-2,6-diaminopimeloyl-D-alanyl-D-alanine synthetase | D-Alanyl-D-alanine + ATP + UDP-N-acetylmuramoyl-L-alanyl-D-gamma-glutamyl-meso-2,6-diaminopimelate -> ADP + proton + hydrogenphosphate + UDP-N-acetylmuramoyl-L-alanyl-D-glutamyl-meso-2,6-diaminopimeloyl-D-alanyl-D-alanine | cytosol | 6.3.2.15 | - | -
Undecaprenyl diphosphate synthase | Farnesyl diphosphate + 8 Isopentenyl diphosphate -> 8 Diphosphate + Undecaprenyl diphosphate | cytosol | 2.5.1.31 | SMU61_RS05215 | -
URFGTT | 2-Octaprenyl-6-methoxy-1,4-benzoquinone + S-Adenosyl-L-methionine -> 2-Octaprenyl-3-methyl-6-methoxy-1,4-benzoquinone + S-Adenosyl-L-homocysteine + proton | cytosol | 2.1.1.- | 857134.3.1600_13.peg | -

Subsystem: Cell wall biosynthesis